Model Exported from COBRA Toolbox (emilpaulitz/PCM): glyoxylate cycle
Organism: an organism or community that the file does not name
14 reactions and 8 genes.

1. CITSYN-RXN:Citrate (si)-synthase (CITSYN_RXN_x2), EC 2.3.3.1
   H2O + OXALACETIC_ACID + ACETYL-COA → Citrate + CO-A + H+  (dark_Peroxisome)
   Genes: COBRAProtein62 or COBRAProtein64 or COBRAProtein65 or COBRAProtein63

2. CITSYN-RXN:Citrate (si)-synthase (CITSYN_RXN_x1), EC 2.3.3.1
   H2O + OXALACETIC_ACID + ACETYL-COA → Citrate + CO-A + H+  (light_Peroxisome)
   Genes: COBRAProtein62 or COBRAProtein64 or COBRAProtein65 or COBRAProtein63

3. ISOCIT-CLEAV-RXN:Isocitrate lyase (ISOCIT_CLEAV_RXN_x2), EC 4.1.3.1
   THREO-DS-ISO-CITRATE → Glyoxalate + Succinate  (dark_Peroxisome)
   Genes: COBRAProtein79 or COBRAProtein80

4. ISOCIT-CLEAV-RXN:Isocitrate lyase (ISOCIT_CLEAV_RXN_x1), EC 4.1.3.1
   THREO-DS-ISO-CITRATE → Glyoxalate + Succinate  (light_Peroxisome)
   Genes: COBRAProtein79 or COBRAProtein80

5. ACONITATEDEHYDR-RXN:Aconitate hydratase (ACONITATEDEHYDR_RXN_c2), EC 4.2.1.3
   Citrate ⇌ CIS-ACONITATE + H2O  (dark_Cytoplasm)
   Genes: COBRAProtein111 or COBRAProtein112

6. ACONITATEHYDR-RXN:NIL (ACONITATEHYDR_RXN_c2), EC 4.2.1.3
   CIS-ACONITATE + H2O ⇌ THREO-DS-ISO-CITRATE  (dark_Cytoplasm)
   Genes: COBRAProtein111 or COBRAProtein112

7. ACONITATEDEHYDR-RXN:Aconitate hydratase (ACONITATEDEHYDR_RXN_c1), EC 4.2.1.3
   Citrate ⇌ CIS-ACONITATE + H2O  (light_Cytoplasm)
   Genes: COBRAProtein111 or COBRAProtein112

8. ACONITATEHYDR-RXN:NIL (ACONITATEHYDR_RXN_c1), EC 4.2.1.3
   CIS-ACONITATE + H2O ⇌ THREO-DS-ISO-CITRATE  (light_Cytoplasm)
   Genes: COBRAProtein111 or COBRAProtein112

9. CITSYN-RXN:Citrate (si)-synthase (CITSYN_RXN_m1), EC 2.3.3.1
   OXALACETIC_ACID + H2O + ACETYL-COA → H+ + Citrate + CO-A  (light_Mitochondrion)
   Genes: COBRAProtein62 or COBRAProtein64 or COBRAProtein65 or COBRAProtein63

10. ACONITATEDEHYDR-RXN:Aconitate hydratase (ACONITATEDEHYDR_RXN_m1), EC 4.2.1.3
   Citrate ⇌ CIS-ACONITATE + H2O  (light_Mitochondrion)
   Genes: COBRAProtein111 or COBRAProtein112

11. ACONITATEHYDR-RXN:NIL (ACONITATEHYDR_RXN_m1), EC 4.2.1.3
   CIS-ACONITATE + H2O ⇌ THREO-DS-ISO-CITRATE  (light_Mitochondrion)
   Genes: COBRAProtein111 or COBRAProtein112

12. CITSYN-RXN:Citrate (si)-synthase (CITSYN_RXN_m2), EC 2.3.3.1
   OXALACETIC_ACID + H2O + ACETYL-COA → H+ + Citrate + CO-A  (dark_Mitochondrion)
   Genes: COBRAProtein62 or COBRAProtein64 or COBRAProtein65 or COBRAProtein63

13. ACONITATEDEHYDR-RXN:Aconitate hydratase (ACONITATEDEHYDR_RXN_m2), EC 4.2.1.3
   Citrate ⇌ CIS-ACONITATE + H2O  (dark_Mitochondrion)
   Genes: COBRAProtein111 or COBRAProtein112

14. ACONITATEHYDR-RXN:NIL (ACONITATEHYDR_RXN_m2), EC 4.2.1.3
   CIS-ACONITATE + H2O ⇌ THREO-DS-ISO-CITRATE  (dark_Mitochondrion)
   Genes: COBRAProtein111 or COBRAProtein112